filtered-Reactions.tbl (DriesClose/Validation-PaRMMoSaHN): TCA cycle VI (Helicobacter)
Organism: an organism or community that the file does not name
14 reactions and 3 genes.

reaction | equation | compartment | EC | gene rule | PMID
(S)-malate hydro-lyase (fumarate-forming) | L-Malate <-> H2O + Fumarate | cytosol | 4.2.1.2 | KMAKEL_05965 | -
fumarate reductase | Fumarate + Menaquinol 8 -> Succinate + Menaquinone 8 | cytosol | 1.3.5.4 | KMAKEL_16890 | -
fumarate reductase complex (i.e. FRD, involved in anaerobic respiration, repressed in aerobic respiration) | Succinate + Ubiquinone-8 -> Fumarate + Ubiquinol-8 | cytosol | 1.3.5.1 | KMAKEL_16890 | -
fumarate reductase | Fumarate + 2-Demethylmenaquinol 8 -> Succinate + 2-Demethylmenaquinone 8 | cytosol | 1.3.5.4 | KMAKEL_16890 | -
Succinic dehydrogenase | Succinate + Ubiquinone-6 -> Fumarate + Ubiquinol-6 | cytosol | 1.3.5.1 | KMAKEL_16890 | -
succinate dehydrogenase (menaquinol 7:0 proton) | Fumarate [cytosol] + mql7 [extracellular space] <-> Succinate [cytosol] + Menaquinone 7 [extracellular space] | several | 1.3.5.4 | KMAKEL_16890 | -
succinate dehydrogenase (methylmenaquinol 7: 0proton) | Fumarate [cytosol] + methymenaquinol 7 [extracellular space] -> Succinate [cytosol] + methylmenaquinone 7 [extracellular space] | several | 1.3.5.4 | KMAKEL_16890 | -
citrate hydroxymutase | Citrate <-> Isocitrate | cytosol | 4.2.1.3, 4.2.1.4 | KMAKEL_11535 | -
isocitrate hydro-lyase (cis-aconitate-forming) | Isocitrate <-> H2O + cis-Aconitate | cytosol | 4.2.1.3, 4.2.1.4 | KMAKEL_11535 | -
citrate hydro-lyase (cis-aconitate-forming) | Citrate <-> H2O + cis-Aconitate | cytosol | 4.2.1.3, 4.2.1.4 | KMAKEL_11535 | -
isocitrate hydro-lyase (cis-aconitate-forming) | D-threo-Isocitric acid <-> H2O + cis-Aconitate | cytosol | 4.2.1.3, 4.2.1.4 | KMAKEL_11535 | -
isocitrate hydro-lyase (cis-aconitate-forming) | D-erythro-Isocitric acid <-> H2O + cis-Aconitate | cytosol | 4.2.1.3, 4.2.1.4 | KMAKEL_11535 | -
citrate hydroxymutase | Citrate <-> D-threo-Isocitric acid | cytosol | 4.2.1.3, 4.2.1.4 | KMAKEL_11535 | -
citrate hydroxymutase | Citrate <-> D-erythro-Isocitric acid | cytosol | 4.2.1.3, 4.2.1.4 | KMAKEL_11535 | -